Glutamate metabolism in Escherichia coli O157 H7 str FRIK2000
Subsystem of AGORA2 Escherichia coli O157 H7 str FRIK2000, a genome-scale metabolic model of Escherichia coli O157 H7 str FRIK2000, version 2.01. It holds 10 reactions and 15 genes.

1. glutamate racemase (GLUR), EC 5.1.1.3
   D-Glutamate <-> L-glutamate  (cytosol)
   Genes: 637388.3.3497.peg

2. 4-aminobutyrate transaminase (ABTAr), EC 2.6.1.19
   4-Aminobutanoate + 2-Oxoglutarate <-> L-glutamate + Succinic semialdehyde  (cytosol)
   Genes: MBRIFRIK2000_RS0106765 or MBRIFRIK2000_RS0115395

3. L-Alanine Transaminase (ALATA_L), EC 2.6.1.2
   2-Oxoglutarate + L-alanine <-> L-glutamate + Pyruvate  (cytosol)
   Genes: 637388.3.294.peg

4. Glutamine Synthetase (GLNS), EC 6.3.1.2
   ATP + L-glutamate + Ammonium -> ADP + L-glutamine + H+ + phosphate  (cytosol)
   Genes: 637388.3.551_18.peg

5. glutaminase (GLUN), EC 1.4.1.13, 1.4.7.1, 3.5.1.2, 3.5.1.38, 4.3.3.6, 6.3.4.2, 6.3.5.2, 6.3.5.4, 6.3.5.5
   L-glutamine + H2O -> L-glutamate + Ammonium  (cytosol)
   Genes: 637388.3.1028.peg or 637388.3.1593.peg

6. Glutamate Decarboxylase (GLUDC), EC 4.1.1.15
   L-glutamate + H+ -> 4-Aminobutanoate + CO2  (cytosol)
   Genes: MBRIFRIK2000_RS0109585 or MBRIFRIK2000_RS0108075

7. L-Glutamate:NADP+ oxidoreductase (transaminating) (GLUOX), EC 1.4.1.13
   2 L-glutamate + NADP+ <-> 2-Oxoglutarate + L-glutamine + H+ + NADPH  (cytosol)
   Genes: (MBRIFRIK2000_RS0126985 or MBRIFRIK2000_RS0123330) and MBRIFRIK2000_RS0126980

8. glutamate synthase (NADH2) (GLUSx), EC 1.4.1.13
   2-Oxoglutarate + L-glutamine + H+ + NADH -> 2 L-glutamate + NAD+  (cytosol)
   Genes: 637388.3.5305_1.peg or 637388.3.5306_2.peg

9. 1-pyrroline-5-carboxylate dehydrogenase (P5CD), EC 1.5.1.12
   1-Pyrroline-5-carboxylate + 2 H2O + NAD+ -> L-glutamate + H+ + NADH  (cytosol)
   Genes: MBRIFRIK2000_RS0121435

10. 1-pyrroline-5-carboxylate dehydrogenase (PUTA3), EC 1.5.1.12
   L-Glutamate 5-semialdehyde + H2O + NAD+ -> L-glutamate + 2 H+ + NADH  (cytosol)
   Genes: MBRIFRIK2000_RS0121435

Genes: MBRIFRIK2000_RS0106765, MBRIFRIK2000_RS0115395, 637388.3.294.peg, 637388.3.551_18.peg, MBRIFRIK2000_RS0109585, MBRIFRIK2000_RS0108075, 637388.3.1028.peg, 637388.3.1593.peg, MBRIFRIK2000_RS0126985, MBRIFRIK2000_RS0123330, MBRIFRIK2000_RS0126980, 637388.3.3497.peg, 637388.3.5305_1.peg, 637388.3.5306_2.peg, MBRIFRIK2000_RS0121435